One subsystem of all_models_refined (auz107/DS_Lab), a genome-scale metabolic model of Synechocystis sp. PCC 6803: 11 reactions and 12 genes.

reaction | equation | compartment | EC | gene rule | PMID
ATP phosphoribosyltransferase | ATP + 5-Phospho-alpha-D-ribose 1-diphosphate => Diphosphate + 1-(5-Phosphoribosyl)-ATP | cytosol | 2.4.2.17 | sll0900 | -
phosphoribosyl-ATP pyrophosphatase | H2O + 1-(5-Phosphoribosyl)-ATP => H+ + Diphosphate + 1-(5-Phosphoribosyl)-AMP | cytosol | 3.6.1.31 | slr0608 | -
phosphoribosyl-AMP cyclohydrolase | H2O + 1-(5-Phosphoribosyl)-AMP => 1-(5-Phosphoribosyl)-5-[(5-phosphoribosylamino)methylideneamino]imidazole-4-carboxamide | cytosol | 3.5.4.19 | slr0608 | -
1-(5-phosphoribosyl)-5-[(5-phosphoribosylamino)methylideneamino)imidazole-4-carboxamide isomerase (irreversible) | 1-(5-Phosphoribosyl)-5-[(5-phosphoribosylamino)methylideneamino]imidazole-4-carboxamide => 5-[(5-phospho-1-deoxyribulos-1-ylamino)methylideneamino]-1-(5-phosphoribosyl)imidazole-4-carboxamide | cytosol | - | slr0652 | -
Imidazole-glycerol-3-phosphate synthase | L-Glutamine + 5-[(5-phospho-1-deoxyribulos-1-ylamino)methylideneamino]-1-(5-phosphoribosyl)imidazole-4-carboxamide => H+ + L-Glutamate + 5-Amino-1-(5-Phospho-D-ribosyl)imidazole-4-carboxamide + D-erythro-1-(Imidazol-4-yl)glycerol 3-phosphate | cytosol | 2.4.2.-, 4.1.3.-, 4.3.2. | (sll1893) or (slr0084) | -
imidazoleglycerol-phosphate dehydratase | D-erythro-1-(Imidazol-4-yl)glycerol 3-phosphate => H2O + 3-(Imidazol-4-yl)-2-oxopropyl phosphate | cytosol | 4.2.1.19 | slr0500 | -
histidinol-phosphate transaminase | L-Glutamate + 3-(Imidazol-4-yl)-2-oxopropyl phosphate => 2-Oxoglutarate + L-Histidinol phosphate | cytosol | 2.6.1.9 | (sll1713) or (sll1958) | -
histidinol-phosphatase | H2O + L-Histidinol phosphate => Phosphate + L-Histidinol | cytosol | 3.1.3.15 | - | -
histidinol dehydrogenase | 2 Nicotinamide adenine dinucleotide + H2O + L-Histidinol => 3 H+ + 2 Nicotinamide adenine dinucleotide - reduced + L-Histidine | cytosol | 1.1.1.23 | (slr0682) or (slr1848) | -
Histidyl-tRNA synthetase | ATP + L-Histidine + tRNA(His) => Diphosphate + AMP + L-Histidyl-tRNA(His) | cytosol | 6.1.1.21 | slr0357 | -
Imidazole acetaldeyde dehydrogenase | Nicotinamide adenine dinucleotide + H2O + Imidazole-4-acetaldehyde => 2 H+ + Nicotinamide adenine dinucleotide - reduced + Imidazole-4-acetate | cytosol | 1.2.1.3 | slr0091 | -

Subsystem: Histidine metabolism